Generated by homology with MetaCyc database (JunGeng/Microbiota-D3): gluconeogenesis II (Methanobacterium thermoautotrophicum)
Organism: Alistipes sp. HGB5
8 reactions and 8 genes.

reaction | equation | compartment | EC | gene rule | PMID
fructose-bisphosphate aldolase;fructose-1,6-bisphosphate aldolase;D-fructose-1,6-bisphosphate D-glyceraldehyde-3-phosphate-lyase (glycerone-phosphate-forming);fructose bisphosphate aldolase;D-fructose 1,6-bisphosphate aldolase | beta-D-fructose 1,6-bisphosphate <=> glycerone phosphate + D-glyceraldehyde 3-phosphate | system | 4.1.2.13 | WP_009598180.1 | -
triose phosphate isomerase;D-glyceraldehyde-3-phosphate aldose-ketose-isomerase;triosephosphate isomerase;triose-phosphate isomerase | D-glyceraldehyde 3-phosphate <=> glycerone phosphate | system | 5.3.1.1 | WP_009597248.1 | -
2,3-bisphosphoglycerate-independent phosphoglycerate mutase;2,3-bisphosphoglycerate-dependent phosphoglycerate mutase;cofactor-independent phosphoglycerate mutase | 2-phospho-D-glycerate <=> 3-phospho-D-glycerate | system | 5.4.2.12 | WP_009598467.1 | -
enolase;phosphoglycerate enolase;phosphopyruvate hydratase | 2-phospho-D-glycerate <=> phosphoenolpyruvate + H2O | system | 4.2.1.11 | WP_009597099.1 | -
pyruvate kinase | ADP + phosphoenolpyruvate + H+ => ATP + pyruvate | system | 2.7.1.40 | WP_009598842.1 | -
pyruvate synthase;pyruvate:ferredoxin oxidoreductase;pyruvate ferredoxin oxidoreductase;pyruvate-ferredoxin oxidoreductase | CoA + 2 Oxidized-ferredoxins + pyruvate <=> acetyl-CoA + CO2 + H+ + 2 Reduced-ferredoxins | system | 1.2.7.1 | WP_009598917.1 | -
pyruvate carboxylase | ATP + hydrogencarbonate + pyruvate => ADP + oxaloacetate + H+ + phosphate | system | 6.4.1.1 | WP_009599020.1 | -
phosphohexose isomerase;phosphoglucose isomerase;glucose-6-phosphate isomerase;Glucose-6-phosphate isomerase;glucose 6-phosphate isomerase | D-glucose-6-phosphate <=> beta-D-fructofuranose 6-phosphate | system | 5.3.1.9 | WP_009596512.1 | -

Genes: WP_009598180.1, WP_009598467.1, WP_009598917.1, WP_009597099.1, WP_009597248.1, WP_009599020.1, WP_009596512.1, WP_009598842.1